Glycolysis / Gluconeogenesis in an organism or community that the file does not name
Subsystem of Model Exported from COBRA Toolbox (emilpaulitz/PCM), a genome-scale metabolic model of an organism or community that the file does not name. It holds 22 reactions and 12 genes.

- ThPP, Thiamine pyrophosphate + Acetaldehyde + 0.448197 prot_standard -> 2-(alpha-Hydroxyethyl)thiamine diphosphate in the chloroplast. rxn00544 (EC 4.1.1.1), no gene assigned. Evidence and GPR from Uniprot or BRENDA
- Adenosine 5-diphosphate + Phosphoenolpyruvate + H+, proton + 0.00453478 prot_G00245 + 0.00471312 prot_G00926 -> Adenosine 5-triphosphate + Pyruvate in the chloroplast. Pyr kinase (EC 2.7.1.40), encoded by ATAre_1_1G38690 and ATAre_1_3G32040.
- H2O, water + Adenosine 5-triphosphate + Pyruvate + 0.448197 prot_standard -> Adenosine 5-monophosphate + Orthophosphate + Phosphoenolpyruvate + 2 H+, proton in the chloroplast. ATP:pyruvate,water phosphotransferase (EC 2.7.9.2), no gene assigned. Evidence and GPR from Uniprot or BRENDA
- Adenosine 5-diphosphate + Phosphoenolpyruvate + H+, proton + 0.00471312 prot_G00926 + 0.00459929 prot_G01527 -> Adenosine 5-triphosphate + Pyruvate in the chloroplast. Pyr kinase (EC 2.7.1.40), encoded by ATAre_1_3G32040 and ATAre_1_5G50840.
- Adenosine 5-triphosphate + H+, proton + D-Fructose 6-phosphate + 0.446449 prot_G00539 -> Adenosine 5-diphosphate + Fructose 1,6-bisphosphate in the chloroplast. ATP:D-fructose-6-phosphate 1-phosphotransferase (EC 2.7.1.11), encoded by ATAre_1_2G21750.
- Adenosine 5-triphosphate + H+, proton + D-Fructose 6-phosphate + 0.226505 prot_G01554 -> Adenosine 5-diphosphate + Fructose 1,6-bisphosphate in the chloroplast. ATP:D-fructose-6-phosphate 1-phosphotransferase (EC 2.7.1.11), encoded by ATAre_1_5G59320.
- 2 Pyruvate + H+, proton + 1.04377 prot_G00720 -> 2-Acetolactate + CO2, carbon dioxide in the chloroplast. pyruvate:pyruvate acetaldehydetransferase (decarboxylating); (EC 2.2.1.6), encoded by ATAre_1_3G43800.
- H2O, water + Phosphoenolpyruvate + 0.34968 prot_G00224 -> 2-Phosphoglycerate in the chloroplast. 2-phospho-D-glycerate hydro-lyase (phosphoenolpyruvate-forming) (reversible) (EC 4.2.1.11), encoded by ATAre_1_1G65240.
- 2-Phosphoglycerate + 0.0517983 prot_G00224 -> H2O, water + Phosphoenolpyruvate in the chloroplast. 2-phospho-D-glycerate hydro-lyase (phosphoenolpyruvate-forming) (EC 4.2.1.11), encoded by ATAre_1_1G65240.
- H2O, water + Acetaldehyde + NAD+ + 0.0696447 prot_Q8W033 -> Acetate + NADH + 2 H+, proton in the chloroplast. acetaldehyde:NAD+ oxidoreductase (EC 1.2.1.3, 1.2.1.5), encoded by At4g34240. Imported from aragem model, gpr from Uniprot
- 2 H+, proton + Glucose 1-phosphate + 0.116747 prot_G01360 -> alpha-D-Glucose 6-phosphate in the chloroplast. alpha-D-Glucose 1-phosphate 1,6-phosphomutase (EC 5.4.2.2), encoded by ATAre_1_5G49760.
- alpha-D-Glucose 6-phosphate + 0.0396001 prot_G01360 -> 2 H+, proton + Glucose 1-phosphate in the chloroplast. alpha-D-Glucose 1-phosphate 1,6-phosphomutase (reversible) (EC 5.4.2.2), encoded by ATAre_1_5G49760.
- H2O, water + NADP+ + Acetaldehyde + 0.448197 prot_standard -> Acetate + NADPH + 2 H+, proton in the chloroplast. acetaldehyde:NADP+ oxidoreductase (EC 1.2.1.4, 1.2.1.5), no gene assigned. Imported from aragem model, gpr from Uniprot
- H2O, water + NADP+ + Glyceraldehyde 3-phosphate + 0.448197 prot_standard -> NADPH + 2 H+, proton + 3-Phosphoglycerate in the chloroplast. D-glyceraldehyde 3-phosphate:NADP+ oxidoreductase (EC 1.2.1.9, 1.2.1.90), no gene assigned. Imported from aragem model, gpr from Uniprot
- 3-Phosphoglycerate + 0.016403 prot_G00315 -> 2-Phosphoglycerate in the chloroplast. D-phosphoglycerate 2,3-phosphomutase (reversible) (EC 5.4.2.11, 5.4.2.12), encoded by ATAre_1_1G30390.
- 2-Phosphoglycerate + 0.00271675 prot_G00315 -> 3-Phosphoglycerate in the chloroplast. D-phosphoglycerate 2,3-phosphomutase (EC 5.4.2.11, 5.4.2.12), encoded by ATAre_1_1G30390.
- 3-Phosphoglycerate + 0.016358 prot_G00216 -> 2-Phosphoglycerate in the chloroplast. D-phosphoglycerate 2,3-phosphomutase (reversible) (EC 5.4.2.11, 5.4.2.12), encoded by ATAre_1_1G68960.
- 2-Phosphoglycerate + 0.00270929 prot_G00216 -> 3-Phosphoglycerate in the chloroplast. D-phosphoglycerate 2,3-phosphomutase (EC 5.4.2.11, 5.4.2.12), encoded by ATAre_1_1G68960.
- Glyceraldehyde 3-phosphate + 0.00227585 prot_G00463 -> glycerone phosphate in the chloroplast. D-glyceraldehyde-3-phosphate aldose-ketose-isomerase (EC 5.3.1.1), encoded by ATAre_1_2G20640.
- glycerone phosphate + 0.00710571 prot_G00463 -> Glyceraldehyde 3-phosphate in the chloroplast. D-glyceraldehyde-3-phosphate aldose-ketose-isomerase (reversible) (EC 5.3.1.1), encoded by ATAre_1_2G20640.
- alpha-D-Glucose + 0.448197 prot_standard -> beta-D-Glucose in the chloroplast. D-glucose 1-epimerase (EC 5.1.3.3), no gene assigned. Evidence and GPR from Uniprot or BRENDA
- beta-D-Glucose + 0.448197 prot_standard -> alpha-D-Glucose in the chloroplast. D-glucose 1-epimerase (reversible) (EC 5.1.3.3), no gene assigned. Evidence and GPR from Uniprot or BRENDA